# Microbial metabolism in diverse environments - Burkholderia humptydooensis MSMB43 (part 1 of 3)
KEGG pathway bud01120
Organism: Burkholderia humptydooensis MSMB43 (Prokaryotes > Bacteria > Betaproteobacteria > Burkholderia)
The steps and any description are KEGG's general ones. This genome's genes are matched to them by orthology.
Class: Pathway map

## Pentose phosphate pathway (Pentose phosphate cycle) (module M00004, complete in this genome)
1. beta-D-Glucose 6-phosphate <=> D-Glucono-1,5-lactone 6-phosphate. beta-D-Glucose 6-phosphate + NADP+ <=> D-Glucono-1,5-lactone 6-phosphate + NADPH + H+ (R02736, EC 1.1.1.363, 1.1.1.49). Catalysed by glucose-6-phosphate 1-dehydrogenase: AQ610_04930, AQ610_18830. Alternatively: beta-D-Glucose 6-phosphate + NAD+ <=> D-Glucono-1,5-lactone 6-phosphate + NADH + H+ (R10907, EC 1.1.1.363). Catalysed by glucose-6-phosphate 1-dehydrogenase: AQ610_04930, AQ610_18830.
2. D-Glucono-1,5-lactone 6-phosphate <=> 6-Phospho-D-gluconate. D-Glucono-1,5-lactone 6-phosphate + H2O <=> 6-Phospho-D-gluconate (R02035, EC 3.1.1.31). Catalysed by 6-phosphogluconolactonase: AQ610_04925; 6-phosphogluconolactonase: AQ610_12580, AQ610_13560.
3. 6-Phospho-D-gluconate <=> D-Ribulose 5-phosphate. 6-Phospho-D-gluconate + NADP+ <=> D-Ribulose 5-phosphate + CO2 + NADPH + H+ (R01528, EC 1.1.1.44). Catalysed by 6-phosphogluconate dehydrogenase: AQ610_21910. Alternatively: 6-Phospho-D-gluconate + NAD+ <=> D-Ribulose 5-phosphate + CO2 + NADH + H+ (R10221, EC 1.1.1.343). Catalysed by 6-phosphogluconate dehydrogenase: AQ610_21910.
4. D-Ribulose 5-phosphate <=> D-Xylulose 5-phosphate (R01529, EC 5.1.3.1). Catalysed by ribulose-phosphate 3-epimerase: AQ610_02490.
5. From the product of step 3: D-Ribulose 5-phosphate <=> D-Ribose 5-phosphate. D-Ribose 5-phosphate <=> D-Ribulose 5-phosphate (R01056, EC 5.3.1.6). Catalysed by ribose 5-phosphate isomerase A: AQ610_10470; ribose 5-phosphate isomerase B: AQ610_18800, AQ610_20920.
6. D-Ribose 5-phosphate + D-Xylulose 5-phosphate <=> Sedoheptulose 7-phosphate + D-Glyceraldehyde 3-phosphate. Sedoheptulose 7-phosphate + D-Glyceraldehyde 3-phosphate <=> D-Ribose 5-phosphate + D-Xylulose 5-phosphate (R01641, EC 2.2.1.1). Catalysed by transketolase: AQ610_03145, AQ610_18820.
7. Sedoheptulose 7-phosphate + D-Glyceraldehyde 3-phosphate <=> D-Erythrose 4-phosphate + D-Fructose 6-phosphate (R08575, EC 2.2.1.2). Catalysed by transaldolase: AQ610_13625.
8. D-Erythrose 4-phosphate + D-Xylulose 5-phosphate <=> D-Fructose 6-phosphate + D-Glyceraldehyde 3-phosphate. D-Fructose 6-phosphate + D-Glyceraldehyde 3-phosphate <=> D-Erythrose 4-phosphate + D-Xylulose 5-phosphate (R01067, EC 2.2.1.1). Catalysed by transketolase: AQ610_03145, AQ610_18820.
9. D-Fructose 6-phosphate <=> alpha-D-Glucose 6-phosphate. alpha-D-Glucose 6-phosphate <=> D-Fructose 6-phosphate (R13199, EC 5.3.1.9). Catalysed by glucose-6-phosphate isomerase: AQ610_07935.
10. alpha-D-Glucose 6-phosphate <=> beta-D-Glucose 6-phosphate (R02739, EC 5.3.1.9). Catalysed by glucose-6-phosphate isomerase: AQ610_07935.

## Benzoate degradation, benzoate => catechol / methylbenzoate => methylcatechol (module M00551, complete in this genome)
1. Benzoate <=> (1R,6S)-1,6-Dihydroxycyclohexa-2,4-diene-1-carboxylate. Benzoate + NADH + H+ + Oxygen <=> (1R,6S)-1,6-Dihydroxycyclohexa-2,4-diene-1-carboxylate + NAD+ (R05621, EC 1.14.12.10). Catalysed by benzoate/toluate 1,2-dioxygenase subunit alpha: AQ610_29980; benzoate/toluate 1,2-dioxygenase subunit beta: AQ610_29985; benzoate/toluate 1,2-dioxygenase reductase component: AQ610_29990.
2. (1R,6S)-1,6-Dihydroxycyclohexa-2,4-diene-1-carboxylate <=> Catechol. (1R,6S)-1,6-Dihydroxycyclohexa-2,4-diene-1-carboxylate + NAD+ <=> Catechol + NADH + CO2 + H+ (R00813, EC 1.3.1.25). Catalysed by dihydroxycyclohexadiene carboxylate dehydrogenase: benD (AQ610_29995).
3. New starting compound: Toluate <=> cis-1,2-Dihydroxy-4-methylcyclohexa-3,5-diene-1-carboxylate. Toluate + Oxygen + NADH + H+ <=> cis-1,2-Dihydroxy-4-methylcyclohexa-3,5-diene-1-carboxylate + NAD+ (R05290, EC 1.14.12.-). Catalysed by benzoate/toluate 1,2-dioxygenase subunit alpha: AQ610_29980; benzoate/toluate 1,2-dioxygenase subunit beta: AQ610_29985; benzoate/toluate 1,2-dioxygenase reductase component: AQ610_29990.
4. cis-1,2-Dihydroxy-4-methylcyclohexa-3,5-diene-1-carboxylate <=> 4-Methylcatechol. cis-1,2-Dihydroxy-4-methylcyclohexa-3,5-diene-1-carboxylate + NAD+ <=> 4-Methylcatechol + CO2 + NADH + H+ (R05292, EC 1.3.1.67). Catalysed by dihydroxycyclohexadiene carboxylate dehydrogenase: benD.
5. New starting compound: o-Toluate <=> 1,2-Dihydroxy-6-methylcyclohexa-3,5-dienecarboxylate. o-Toluate + Oxygen + NADH + H+ <=> 1,2-Dihydroxy-6-methylcyclohexa-3,5-dienecarboxylate + NAD+ (R05428, EC 1.14.12.-). Catalysed by benzoate/toluate 1,2-dioxygenase subunit alpha: AQ610_29980; benzoate/toluate 1,2-dioxygenase subunit beta: AQ610_29985; benzoate/toluate 1,2-dioxygenase reductase component: AQ610_29990.
6. 1,2-Dihydroxy-6-methylcyclohexa-3,5-dienecarboxylate <=> 2,3-Dihydroxytoluene. 1,2-Dihydroxy-6-methylcyclohexa-3,5-dienecarboxylate + NAD+ <=> 2,3-Dihydroxytoluene + NADH + CO2 + H+ (R05314, EC 1.3.1.68). Catalysed by dihydroxycyclohexadiene carboxylate dehydrogenase: benD.
7. New starting compound: m-Methylbenzoate <=> 1,6-Dihydroxy-5-methylcyclohexa-2,4-dienecarboxylate. m-Methylbenzoate + NADH + Oxygen + H+ <=> 1,6-Dihydroxy-5-methylcyclohexa-2,4-dienecarboxylate + NAD+ (R05665, EC 1.14.12.-). Catalysed by benzoate/toluate 1,2-dioxygenase subunit alpha: AQ610_29980; benzoate/toluate 1,2-dioxygenase subunit beta: AQ610_29985; benzoate/toluate 1,2-dioxygenase reductase component: AQ610_29990.
8. 1,6-Dihydroxy-5-methylcyclohexa-2,4-dienecarboxylate <=> 2,3-Dihydroxytoluene. 1,6-Dihydroxy-5-methylcyclohexa-2,4-dienecarboxylate + NAD+ <=> 2,3-Dihydroxytoluene + CO2 + NADH + H+ (R05309, EC 1.3.1.-). Catalysed by dihydroxycyclohexadiene carboxylate dehydrogenase: benD.

## Methylcitrate cycle (module M00982, complete in this genome)
1. Oxaloacetate + Propanoyl-CoA <=> 2-Methylcitrate. 2-Methylcitrate + CoA <=> Propanoyl-CoA + Oxaloacetate + H2O (R00931, EC 2.3.3.5). Catalysed by 2-methylcitrate synthase: AQ610_20680.
2. 2-Methylcitrate <=> 2-Methyl-trans-aconitate. 2-Methylcitrate <=> 2-Methyl-trans-aconitate + H2O (R11263, EC 4.2.1.117). Catalysed by 2-methylcitrate dehydratase (2-methyl-trans-aconitate forming): AQ610_20685.
3. 2-Methyl-trans-aconitate <=> (Z)-But-2-ene-1,2,3-tricarboxylate (R11264, EC 5.3.3.-). Catalysed by 2-methylaconitate isomerase: AQ610_20690.
  Alternative to steps 2-3: 2-Methylcitrate <=> (Z)-But-2-ene-1,2,3-tricarboxylate. 2-Methylcitrate <=> (Z)-But-2-ene-1,2,3-tricarboxylate + H2O (R04424, EC 4.2.1.79). Catalysed by 2-methylcitrate dehydratase: AQ610_20405, prpD (AQ610_22020).
4. (Z)-But-2-ene-1,2,3-tricarboxylate <=> (2S,3R)-3-Hydroxybutane-1,2,3-tricarboxylate. (2S,3R)-3-Hydroxybutane-1,2,3-tricarboxylate <=> (Z)-But-2-ene-1,2,3-tricarboxylate + H2O (R04425, EC 4.2.1.99). Catalysed by aconitate hydratase A / 2-methylisocitrate dehydratase: AQ610_12585, acnA (AQ610_22015).
5. (2S,3R)-3-Hydroxybutane-1,2,3-tricarboxylate <=> Succinate. (2S,3R)-3-Hydroxybutane-1,2,3-tricarboxylate <=> Pyruvate + Succinate (R00409, EC 4.1.3.30). Catalysed by isocitrate/methylisocitrate lyase: AQ610_07275; methylisocitrate lyase: prpB (AQ610_20675).
6. Succinate <=> Fumarate. Quinone + Succinate <=> Hydroquinone + Fumarate (R02164, EC 1.3.5.1). Catalysed by succinate dehydrogenase flavoprotein subunit: AQ610_22055; succinate dehydrogenase iron-sulfur subunit: sdhB (AQ610_22060); succinate dehydrogenase cytochrome b subunit: AQ610_22045; succinate dehydrogenase membrane anchor subunit: AQ610_22050.
7. Fumarate <=> (S)-Malate. (S)-Malate <=> Fumarate + H2O (R01082, EC 4.2.1.2). Catalysed by fumarate hydratase, class I: AQ610_21490; fumarate hydratase, class II: AQ610_05885.
8. (S)-Malate <=> Oxaloacetate. (S)-Malate + NAD+ <=> Oxaloacetate + NADH + H+ (R00342, EC 1.1.1.37). Catalysed by malate dehydrogenase: AQ610_22035.

## Homoprotocatechuate degradation, homoprotocatechuate => 2-oxohept-3-enedioate (module M00533, complete in this genome)
1. 3,4-Dihydroxyphenylacetate <=> 2-Hydroxy-5-carboxymethylmuconate semialdehyde. 3,4-Dihydroxyphenylacetate + Oxygen <=> 2-Hydroxy-5-carboxymethylmuconate semialdehyde (R03303, EC 1.13.11.15). Catalysed by 3,4-dihydroxyphenylacetate 2,3-dioxygenase: AQ610_27290.
2. 2-Hydroxy-5-carboxymethylmuconate semialdehyde <=> 5-Carboxymethyl-2-hydroxymuconate. 2-Hydroxy-5-carboxymethylmuconate semialdehyde + NAD+ + H2O <=> 5-Carboxymethyl-2-hydroxymuconate + NADH + H+ (R04418, EC 1.2.1.60). Catalysed by 5-carboxymethyl-2-hydroxymuconic-semialdehyde dehydrogenase: AQ610_27295.
3. 5-Carboxymethyl-2-hydroxymuconate <=> 5-Carboxy-2-oxohept-3-enedioate (R04379, EC 5.3.3.10). Catalysed by 5-carboxymethyl-2-hydroxymuconate isomerase: AQ610_27285.
4. 5-Carboxy-2-oxohept-3-enedioate <=> 2-Hydroxyhepta-2,4-dienedioate. 5-Carboxy-2-oxohept-3-enedioate <=> 2-Hydroxyhepta-2,4-dienedioate + CO2 (R04380, EC 4.1.1.68). Catalysed by 5-oxopent-3-ene-1,2,5-tricarboxylate decarboxylase / 2-hydroxyhepta-2,4-diene-1,7-dioate isomerase: AQ610_27300, AQ610_27305.
5. 2-Hydroxyhepta-2,4-dienedioate <=> 2-Oxohept-3-enedioate. 2-Oxohept-3-enedioate <=> 2-Hydroxyhepta-2,4-dienedioate (R04134, EC 5.3.3.-). Catalysed by 5-oxopent-3-ene-1,2,5-tricarboxylate decarboxylase / 2-hydroxyhepta-2,4-diene-1,7-dioate isomerase: AQ610_27300, AQ610_27305.

## Entner-Doudoroff pathway, glucose-6P => glyceraldehyde-3P + pyruvate (module M00008, complete in this genome)
1. beta-D-Glucose 6-phosphate <=> D-Glucono-1,5-lactone 6-phosphate. Reaction R02736 (AQ610_04930, AQ610_18830), as in step 1 of module M00004.
2. D-Glucono-1,5-lactone 6-phosphate <=> 6-Phospho-D-gluconate. Reaction R02035 (AQ610_04925, AQ610_12580, AQ610_13560), as in step 2 of module M00004.
3. 6-Phospho-D-gluconate <=> 2-Dehydro-3-deoxy-6-phospho-D-gluconate. 6-Phospho-D-gluconate <=> 2-Dehydro-3-deoxy-6-phospho-D-gluconate + H2O (R02036, EC 4.2.1.12). Catalysed by phosphogluconate dehydratase: AQ610_03255.
4. 2-Dehydro-3-deoxy-6-phospho-D-gluconate <=> D-Glyceraldehyde 3-phosphate + Pyruvate (R05605, EC 4.1.2.14). Catalysed by 2-dehydro-3-deoxyphosphogluconate aldolase / (4S)-4-hydroxy-2-oxoglutarate aldolase: AQ610_03260.

## Assimilatory sulfate reduction, sulfate => H2S (module M00176, complete in this genome)
1. Sulfate <=> Adenylyl sulfate. ATP + Sulfate <=> Diphosphate + Adenylyl sulfate (R00529, EC 2.7.7.4). Catalysed by sulfate adenylyltransferase subunit 1: AQ610_14335; sulfate adenylyltransferase subunit 2: AQ610_14340.
2. Adenylyl sulfate <=> 3'-Phosphoadenylyl sulfate. ATP + Adenylyl sulfate <=> ADP + 3'-Phosphoadenylyl sulfate (R00509, EC 2.7.1.25). Catalysed by adenylylsulfate kinase: AQ610_06535.
3. 3'-Phosphoadenylyl sulfate <=> Sulfite. Thioredoxin + 3'-Phosphoadenylyl sulfate <=> Thioredoxin disulfide + Sulfite + Adenosine 3',5'-bisphosphate (R02021, EC 1.8.4.8). Catalysed by phosphoadenosine phosphosulfate reductase: AQ610_14345.
4. Sulfite <=> Hydrogen sulfide. Hydrogen sulfide + 3 NADP+ + 3 H2O <=> Sulfite + 3 NADPH + 3 H+ (R00858, EC 1.8.1.2). Catalysed by sulfite reductase (NADPH) flavoprotein alpha-component: AQ610_24535; sulfite reductase (NADPH) hemoprotein beta-component: AQ610_14355.

## Catechol ortho-cleavage, catechol => 3-oxoadipate (module M00568, complete in this genome)
1. Catechol <=> cis,cis-Muconate. Catechol + Oxygen <=> cis,cis-Muconate (R00817, EC 1.13.11.1). Catalysed by catechol 1,2-dioxygenase: AQ610_29920.
2. cis,cis-Muconate <=> (S)-5-Oxo-2,5-dihydrofuran-2-acetate (R06989, EC 5.5.1.1). Catalysed by muconate cycloisomerase: AQ610_29915.
3. (S)-5-Oxo-2,5-dihydrofuran-2-acetate <=> 2-Oxo-2,3-dihydrofuran-5-acetate (R06990, EC 5.3.3.4). Catalysed by muconolactone D-isomerase: AQ610_29930.
4. 2-Oxo-2,3-dihydrofuran-5-acetate <=> 3-Oxoadipate. 2-Oxo-2,3-dihydrofuran-5-acetate + H2O <=> 3-Oxoadipate (R02991, EC 3.1.1.24). Catalysed by 3-oxoadipate enol-lactonase: AQ610_19735.

## Assimilatory nitrate reduction, nitrate => ammonia (module M00531, complete in this genome)
1. Nitrate <=> Nitrite. Nitrite + Acceptor + H2O <=> Nitrate + Reduced acceptor (R00798, EC 1.7.99.-). Catalysed by nitrate reductase / nitrite oxidoreductase, alpha subunit: narZ (AQ610_06740), narZ (AQ610_24850); nitrate reductase / nitrite oxidoreductase, beta subunit: narH (AQ610_06735), narH (AQ610_24855); assimilatory nitrate reductase catalytic subunit: AQ610_16215; nitrate reductase gamma subunit: AQ610_06725, AQ610_24865.
2. Nitrite <=> Ammonia. Ammonia + 3 NAD+ + 2 H2O <=> Nitrite + 3 NADH + 3 H+ (R00787, EC 1.7.1.15, 1.7.1.4). Catalysed by nitrite reductase (NADH) large subunit: AQ610_24525; nitrite reductase (NADH) small subunit: AQ610_24530; nitrite reductase [NAD(P)H] small subunit: AQ610_16210; nitrite reductase [NAD(P)H] large subunit: AQ610_16205. Alternatively: Ammonia + 3 NADP+ + 2 H2O <=> Nitrite + 3 NADPH + 3 H+ (R00789, EC 1.7.1.4). Catalysed by nitrite reductase [NAD(P)H] small subunit: AQ610_16210; nitrite reductase [NAD(P)H] large subunit: AQ610_16205.

## Anthranilate degradation, anthranilate => catechol (module M00637, complete in this genome)
1. Anthranilate <=> Catechol. Anthranilate + Oxygen + NADH + H+ <=> Catechol + Ammonia + CO2 + NAD+ (R00823, EC 1.14.12.1). Catalysed by anthranilate 1,2-dioxygenase large subunit: AQ610_29900; anthranilate 1,2-dioxygenase small subunit: AQ610_29895; anthranilate 1,2-dioxygenase ferredoxin component: AQ610_29890; anthranilate 1,2-dioxygenase ferredoxin reductase component: AQ610_29885. Alternatively: Anthranilate + Oxygen + NADPH + H+ <=> Catechol + Ammonia + CO2 + NADP+ (R00825, EC 1.14.12.1). Catalysed by anthranilate 1,2-dioxygenase large subunit: AQ610_29900; anthranilate 1,2-dioxygenase small subunit: AQ610_29895; anthranilate 1,2-dioxygenase ferredoxin component: AQ610_29890; anthranilate 1,2-dioxygenase ferredoxin reductase component: AQ610_29885.

## Phosphate acetyltransferase-acetate kinase pathway, acetyl-CoA => acetate (module M00579, complete in this genome)
1. Acetyl-CoA <=> Acetyl phosphate. Acetyl-CoA + Orthophosphate <=> CoA + Acetyl phosphate (R00230, EC 2.3.1.8). Catalysed by phosphate acetyltransferase: AQ610_30215.
2. Acetyl phosphate <=> Acetate. ATP + Acetate <=> ADP + Acetyl phosphate (R00315, EC 2.7.2.1). Catalysed by acetate kinase: AQ610_30220.

## Reductive pentose phosphate cycle (Calvin cycle) (module M00165, partly present)
1. CO2 + D-Ribulose 1,5-bisphosphate <=> 3-Phospho-D-glycerate. Reaction R00024. No gene is listed for this step.
2. 3-Phospho-D-glycerate <=> 3-Phospho-D-glyceroyl phosphate. ATP + 3-Phospho-D-glycerate <=> ADP + 3-Phospho-D-glyceroyl phosphate (R01512, EC 2.7.2.3). Catalysed by phosphoglycerate kinase: AQ610_15130.
3. 3-Phospho-D-glyceroyl phosphate <=> D-Glyceraldehyde 3-phosphate. D-Glyceraldehyde 3-phosphate + Orthophosphate + NAD+ <=> 3-Phospho-D-glyceroyl phosphate + NADH + H+ (R01061, EC 1.2.1.12). Catalysed by glyceraldehyde 3-phosphate dehydrogenase (phosphorylating): gapA (AQ610_03150).
4. D-Glyceraldehyde 3-phosphate <=> Glycerone phosphate (R01015, EC 5.3.1.1). Catalysed by triosephosphate isomerase (TIM): AQ610_13120.
5. D-Glyceraldehyde 3-phosphate + Glycerone phosphate <=> D-Fructose 1,6-bisphosphate. D-Fructose 1,6-bisphosphate <=> Glycerone phosphate + D-Glyceraldehyde 3-phosphate (R01068, EC 4.1.2.13). Catalysed by fructose-bisphosphate aldolase, class II: AQ610_15120, AQ610_18825.
6. D-Fructose 1,6-bisphosphate <=> D-Fructose 6-phosphate. D-Fructose 1,6-bisphosphate + H2O <=> D-Fructose 6-phosphate + Orthophosphate (R00762, EC 3.1.3.11). Catalysed by fructose-1,6-bisphosphatase I: AQ610_05185.
7. D-Fructose 6-phosphate + D-Glyceraldehyde 3-phosphate <=> D-Erythrose 4-phosphate + D-Xylulose 5-phosphate. Reaction R01067 (AQ610_03145, AQ610_18820), as in step 8 of module M00004.
8. D-Erythrose 4-phosphate + Glycerone phosphate <=> Sedoheptulose 1,7-bisphosphate. Sedoheptulose 1,7-bisphosphate <=> Glycerone phosphate + D-Erythrose 4-phosphate (R01829, EC 4.1.2.13). Catalysed by fructose-bisphosphate aldolase, class II: AQ610_15120, AQ610_18825.
9. From the product of step 7: D-Erythrose 4-phosphate + D-Fructose 6-phosphate <=> Sedoheptulose 7-phosphate + D-Glyceraldehyde 3-phosphate. Reaction R08575 (AQ610_13625), as in step 7 of module M00004.
10. From the product of step 8: Sedoheptulose 1,7-bisphosphate <=> Sedoheptulose 7-phosphate. Reaction R01845. No gene is listed for this step.
11. Sedoheptulose 7-phosphate + D-Glyceraldehyde 3-phosphate <=> D-Ribose 5-phosphate + D-Xylulose 5-phosphate. Reaction R01641 (AQ610_03145, AQ610_18820), as in step 6 of module M00004.
12. D-Ribose 5-phosphate <=> D-Ribulose 5-phosphate. Reaction R01056 (AQ610_10470, AQ610_18800, AQ610_20920), as in step 5 of module M00004.
13. From the product of step 11: D-Xylulose 5-phosphate <=> D-Ribulose 5-phosphate. Reaction R01529 (AQ610_02490), as in step 4 of module M00004.
14. D-Ribulose 5-phosphate <=> D-Ribulose 1,5-bisphosphate. Reaction R01523. No gene is listed for this step.

## Reductive citrate cycle (Arnon-Buchanan cycle) (module M00173, partly present)
1. Acetyl-CoA <=> Pyruvate. Reaction R01196 or R10866. No gene is listed for this step.
2. Pyruvate <=> Phosphoenolpyruvate. ATP + Pyruvate + H2O <=> AMP + Phosphoenolpyruvate + Orthophosphate (R00199, EC 2.7.9.2). Catalysed by pyruvate, water dikinase: AQ610_07505.
3. Phosphoenolpyruvate <=> Oxaloacetate. Orthophosphate + Oxaloacetate <=> H2O + Phosphoenolpyruvate + CO2 (R00345, EC 4.1.1.31). Catalysed by phosphoenolpyruvate carboxylase: AQ610_14090.
4. Oxaloacetate <=> (S)-Malate. Reaction R00342 (AQ610_22035), as in step 8 of module M00982.
5. (S)-Malate <=> Fumarate. Reaction R01082 (AQ610_21490, AQ610_05885), as in step 7 of module M00982.
6. Fumarate <=> Succinate. Reaction R02164 (AQ610_22055, sdhB, AQ610_22045, AQ610_22050), as in step 6 of module M00982.
7. Succinate <=> Succinyl-CoA. ATP + Succinate + CoA <=> ADP + Orthophosphate + Succinyl-CoA (R00405, EC 6.2.1.5). Catalysed by succinyl-CoA synthetase alpha subunit: AQ610_15210; succinyl-CoA synthetase beta subunit: sucC (AQ610_15215).
8. Succinyl-CoA <=> 2-Oxoglutarate. Reaction R01197. No gene is listed for this step.
9. 2-Oxoglutarate <=> Isocitrate. Isocitrate + NADP+ <=> 2-Oxoglutarate + CO2 + NADPH + H+ (R00267, EC 1.1.1.42). Catalysed by isocitrate dehydrogenase: AQ610_14610.
10. Isocitrate <=> cis-Aconitate. Isocitrate <=> cis-Aconitate + H2O (R01900, EC 4.2.1.3). Catalysed by aconitate hydratase A / 2-methylisocitrate dehydratase: AQ610_12585, acnA.
11. cis-Aconitate <=> Citrate. Citrate <=> cis-Aconitate + H2O (R01325, EC 4.2.1.3). Catalysed by aconitate hydratase A / 2-methylisocitrate dehydratase: AQ610_12585, acnA.
12. Citrate <=> (3S)-Citryl-CoA. Reaction R01322. No gene is listed for this step.
13. (3S)-Citryl-CoA <=> Oxaloacetate + Acetyl-CoA. (3S)-Citryl-CoA <=> Acetyl-CoA + Oxaloacetate (R00354, EC 4.1.3.34). Catalysed by citryl-CoA lyase: AQ610_12675.

## Phenylacetate degradation, phenylaxetate => acetyl-CoA/succinyl-CoA (module M00878, partly present)
1. Phenylacetic acid <=> Phenylacetyl-CoA. ATP + Phenylacetic acid + CoA <=> AMP + Diphosphate + Phenylacetyl-CoA (R02539, EC 6.2.1.30). Catalysed by phenylacetate-CoA ligase: AQ610_02505.
2. Phenylacetyl-CoA <=> 2-(1,2-Epoxy-1,2-dihydrophenyl)acetyl-CoA. Phenylacetyl-CoA + Oxygen + NADPH + H+ <=> 2-(1,2-Epoxy-1,2-dihydrophenyl)acetyl-CoA + H2O + NADP+ (R09838, EC 1.14.13.149). Catalysed by ring-1,2-phenylacetyl-CoA epoxidase subunit PaaA: AQ610_01410; ring-1,2-phenylacetyl-CoA epoxidase subunit PaaB: AQ610_01405; ring-1,2-phenylacetyl-CoA epoxidase subunit PaaC: AQ610_01400; ring-1,2-phenylacetyl-CoA epoxidase subunit PaaD: AQ610_01395; ring-1,2-phenylacetyl-CoA epoxidase subunit PaaE: AQ610_01390.
3. 2-(1,2-Epoxy-1,2-dihydrophenyl)acetyl-CoA <=> 2-Oxepin-2(3H)-ylideneacetyl-CoA (R09837, EC 5.3.3.18). Catalysed by 2-(1,2-epoxy-1,2-dihydrophenyl)acetyl-CoA isomerase: AQ610_02515.
4. 2-Oxepin-2(3H)-ylideneacetyl-CoA <=> 3-Oxo-5,6-dehydrosuberyl-CoA semialdehyde. Reaction R09836. No gene is listed for this step.
5. 3-Oxo-5,6-dehydrosuberyl-CoA semialdehyde <=> 3-Oxo-5,6-dehydrosuberyl-CoA. Reaction R09820. No gene is listed for this step.
6. 3-Oxo-5,6-dehydrosuberyl-CoA <=> 5-Carboxy-2-pentenoyl-CoA. 3-Oxo-5,6-dehydrosuberyl-CoA + CoA <=> 5-Carboxy-2-pentenoyl-CoA + Acetyl-CoA (R09839, EC 2.3.1.223). Catalysed by 2-(1,2-epoxy-1,2-dihydrophenyl)acetyl-CoA isomerase: AQ610_02515.
7. 5-Carboxy-2-pentenoyl-CoA <=> (3S)-3-Hydroxyadipyl-CoA. 5-Carboxy-2-pentenoyl-CoA + H2O <=> (3S)-3-Hydroxyadipyl-CoA (R06942, EC 4.2.1.17). Catalysed by enoyl-CoA hydratase: AQ610_02530; 3-hydroxyacyl-CoA dehydrogenase / enoyl-CoA hydratase / 3-hydroxybutyryl-CoA epimerase: AQ610_00095.
8. (3S)-3-Hydroxyadipyl-CoA <=> 3-Oxoadipyl-CoA. (3S)-3-Hydroxyadipyl-CoA + NAD+ <=> 3-Oxoadipyl-CoA + NADH + H+ (R06941, EC 1.1.1.35). Catalysed by 3-hydroxyacyl-CoA dehydrogenase / enoyl-CoA hydratase / 3-hydroxybutyryl-CoA epimerase: AQ610_00095.
9. 3-Oxoadipyl-CoA <=> Succinyl-CoA. Succinyl-CoA + Acetyl-CoA <=> CoA + 3-Oxoadipyl-CoA (R00829, EC 2.3.1.16, 2.3.1.174). Catalysed by acetyl-CoA acyltransferase: AQ610_08000, AQ610_15720; 3-oxoadipyl-CoA thiolase: AQ610_02520, AQ610_21030.

## Trans-cinnamate degradation, trans-cinnamate => acetyl-CoA (module M00545, partly present)
1. trans-Cinnamate <=> cis-3-(3-Carboxyethenyl)-3,5-cyclohexadiene-1,2-diol. trans-Cinnamate + Oxygen + NADH + H+ <=> cis-3-(3-Carboxyethenyl)-3,5-cyclohexadiene-1,2-diol + NAD+ (R06783, EC 1.14.12.19). Catalysed by 3-phenylpropionate/trans-cinnamate dioxygenase ferredoxin reductase component: AQ610_26130; 3-phenylpropionate/trans-cinnamate dioxygenase ferredoxin component: AQ610_26190.
2. cis-3-(3-Carboxyethenyl)-3,5-cyclohexadiene-1,2-diol <=> trans-2,3-Dihydroxycinnamate. Reaction R06785. No gene is listed for this step.
3. From the substrate of step 1: trans-Cinnamate => trans-3-Hydroxycinnamate. Reaction R06781. No gene is listed for this step.
4. trans-3-Hydroxycinnamate <=> trans-2,3-Dihydroxycinnamate. trans-3-Hydroxycinnamate + Oxygen + NADH + H+ <=> trans-2,3-Dihydroxycinnamate + H2O + NAD+ (R06787, EC 1.14.13.127). Catalysed by 3-(3-hydroxy-phenyl)propionate hydroxylase: AQ610_04190, AQ610_12650.
5. trans-2,3-Dihydroxycinnamate <=> 2-Hydroxy-6-ketononatrienedioate. Reaction R06788. No gene is listed for this step.
6. 2-Hydroxy-6-ketononatrienedioate <=> 2-Hydroxy-2,4-pentadienoate. Reaction R06789. No gene is listed for this step.
7. 2-Hydroxy-2,4-pentadienoate <=> 4-Hydroxy-2-oxopentanoate. 2-Hydroxy-2,4-pentadienoate + H2O <=> 4-Hydroxy-2-oxopentanoate (R02601, EC 4.2.1.80). Catalysed by 2-keto-4-pentenoate hydratase: AQ610_12645.
8. 4-Hydroxy-2-oxopentanoate <=> Acetaldehyde. Acetaldehyde + Pyruvate <=> 4-Hydroxy-2-oxopentanoate (R00750, EC 4.1.3.39). Catalysed by 4-hydroxy 2-oxovalerate aldolase: AQ610_12635, AQ610_29480.
9. Acetaldehyde <=> Acetyl-CoA. Acetaldehyde + CoA + NAD+ <=> Acetyl-CoA + NADH + H+ (R00228, EC 1.2.1.10). Catalysed by acetaldehyde dehydrogenase: AQ610_12640, AQ610_29485.

## Denitrification, nitrate => nitrogen (module M00529, partly present)
1. Nitrate <=> Nitrite. Reaction R00798 (narZ, narH, AQ610_16215, AQ610_06725, AQ610_24865), as in step 1 of module M00531.
2. Nitrite <=> Nitric oxide. Nitric oxide + H2O + Ferricytochrome c <=> Nitrite + Ferrocytochrome c + H+ (R00783, EC 1.7.2.1). Catalysed by nitrite reductase (NO-forming): AQ610_23380. Alternatively: Nitric oxide + H2O + Oxidized azurin <=> Nitrite + Reduced azurin + H+ (R00785, EC 1.7.2.1). Catalysed by nitrite reductase (NO-forming): AQ610_23380.
3. Nitric oxide <=> Nitrous oxide. 2 Nitric oxide + 2 Ferrocytochrome c + 2 H+ <=> Nitrous oxide + 2 Ferricytochrome c + H2O (R00294, EC 1.7.2.5). Catalysed by nitric oxide reductase subunit B: AQ610_06515.
4. Nitrous oxide <=> Nitrogen. Reaction R02804. No gene is listed for this step.

## Dimethylsulfoniopropionate (DMSP) degradation, demethylation pathway, DMSP => methanethiol (module M00990, partly present)
1. S,S-Dimethyl-beta-propiothetin <=> 3-(Methylthio)propanoate. Reaction R10333. No gene is listed for this step.
2. 3-(Methylthio)propanoate <=> 3-(Methylthio)propanoyl-CoA. ATP + 3-(Methylthio)propanoate + CoA <=> AMP + Diphosphate + 3-(Methylthio)propanoyl-CoA (R10820, EC 6.2.1.44). Catalysed by 3-(methylthio)propionyl---CoA ligase: AQ610_07985, AQ610_18065, AQ610_27035.
3. 3-(Methylthio)propanoyl-CoA <=> 3-(Methylthio)acryloyl-CoA. 3-(Methylthio)propanoyl-CoA + Acceptor <=> 3-(Methylthio)acryloyl-CoA + Reduced acceptor (R11130, EC 1.3.99.41). Catalysed by 3-(methylsulfanyl)propanoyl-CoA dehydrogenase: AQ610_05665, AQ610_15730.
4. 3-(Methylthio)acryloyl-CoA <=> Methanethiol + Acetaldehyde. Reaction R10936. No gene is listed for this step.

## Further reactions
  Acetyl-CoA <=> Malonyl-CoA. ATP + Acetyl-CoA + HCO3- <=> ADP + Orthophosphate + Malonyl-CoA (R00742, EC 6.4.1.2). Catalysed by acetyl-CoA carboxylase, biotin carboxylase subunit: AQ610_02990; acetyl-CoA carboxylase carboxyl transferase subunit alpha: AQ610_07085, AQ610_26990; acetyl-CoA carboxylase carboxyl transferase subunit beta: AQ610_22160; acetyl-CoA carboxylase biotin carboxyl carrier protein: AQ610_02995.
  3-Hydroxypropionyl-CoA <=> Propenoyl-CoA. 3-Hydroxypropionyl-CoA <=> Propenoyl-CoA + H2O (R03045, EC 4.2.1.17). Catalysed by enoyl-CoA hydratase: AQ610_02530; 3-hydroxyacyl-CoA dehydrogenase / enoyl-CoA hydratase / 3-hydroxybutyryl-CoA epimerase: AQ610_00095.
  3-Methylfumaryl-CoA <=> (3S)-Citramalyl-CoA. 3-Methylfumaryl-CoA + H2O <=> (3S)-Citramalyl-CoA (R09282, EC 4.2.1.153). Catalysed by 3-methylfumaryl-CoA hydratase: AQ610_11350.
  Crotonoyl-CoA <=> (S)-3-Hydroxybutanoyl-CoA. (S)-3-Hydroxybutanoyl-CoA <=> Crotonoyl-CoA + H2O (R03026, EC 4.2.1.17). Catalysed by enoyl-CoA hydratase: AQ610_02530; 3-hydroxyacyl-CoA dehydrogenase / enoyl-CoA hydratase / 3-hydroxybutyryl-CoA epimerase: AQ610_00095.
  (S)-3-Hydroxybutanoyl-CoA <=> Acetoacetyl-CoA. (S)-3-Hydroxybutanoyl-CoA + NAD+ <=> Acetoacetyl-CoA + NADH + H+ (R01975, EC 1.1.1.35). Catalysed by 3-hydroxyacyl-CoA dehydrogenase / enoyl-CoA hydratase / 3-hydroxybutyryl-CoA epimerase: AQ610_00095; 3-hydroxyacyl-CoA dehydrogenase: AQ610_07990, AQ610_15725, AQ610_16590.
  Acetoacetyl-CoA <=> Acetyl-CoA. 2 Acetyl-CoA <=> CoA + Acetoacetyl-CoA (R00238, EC 2.3.1.16, 2.3.1.9). Catalysed by acetyl-CoA C-acetyltransferase: AQ610_00100, AQ610_08590, AQ610_08620, AQ610_16825; acetyl-CoA acyltransferase: AQ610_08000, AQ610_15720.
  2-Hydroxymuconate <=> gamma-Oxalocrotonate (R03966, EC 5.3.2.6). Catalysed by 4-oxalocrotonate tautomerase: AQ610_29420.
  2-Hydroxy-5-methyl-cis,cis-muconate <=> 2-Oxo-5-methyl-cis-muconate (R05389, EC 5.3.2.6). Catalysed by 4-oxalocrotonate tautomerase: AQ610_29420.
  Acetoacetyl-CoA <=> (R)-3-Hydroxybutanoyl-CoA. (R)-3-Hydroxybutanoyl-CoA + NADP+ <=> Acetoacetyl-CoA + NADPH + H+ (R01977, EC 1.1.1.36). Catalysed by acetoacetyl-CoA reductase: AQ610_08595, AQ610_30035.
  Oxaloacetate + Acetyl-CoA <=> Citrate. Citrate + CoA <=> Acetyl-CoA + H2O + Oxaloacetate (R00351, EC 2.3.3.1, 2.3.3.5). Catalysed by citrate synthase: AQ610_14660, gltA (AQ610_22070); 2-methylcitrate synthase: AQ610_20680.
  Isocitrate <=> Oxalosuccinate. Isocitrate + NADP+ <=> Oxalosuccinate + NADPH + H+ (R01899, EC 1.1.1.42). Catalysed by isocitrate dehydrogenase: AQ610_14610.
  Oxalosuccinate <=> 2-Oxoglutarate. Oxalosuccinate <=> 2-Oxoglutarate + CO2 (R00268, EC 1.1.1.42). Catalysed by isocitrate dehydrogenase: AQ610_14610.
